Transport in an organism or community that the file does not name (part 72 of 110)
Subsystem of modelKMX_EST (edkerk/pcSecYeastSpecies), a genome-scale metabolic model of an organism or community that the file does not name. It holds 21473 reactions and 269 genes.
The model file names no subsystems; reactions are grouped by the subsystem or pathway that their identifiers have in BiGG, VMH, KEGG or MetaCyc, so a group may be only a fragment of its pathway.

12720. KLMA 70007 mature LDSV Arf1p Sec3p Sec5p Sec6p Sec8p Sec10p Sec15p Exo70p Exo84p Sec4p Chc1p Clc1p (KLMA_70007_LDSV_sec_Arf1p_Sec3p_Sec5p_Sec6p_Sec8p_Sec10p_Sec15p_Exo70p_Exo84p_Sec4p_Chc1p_Clc1p_complex)
   H2O [cytoplasm] + GTP [cytoplasm] + KLMA 70007 mature[Golgi] [Golgi] → H+ [cytoplasm] + phosphate [cytoplasm] + GDP [cytoplasm] + KLMA_70007_folding [cell envelope]

12721. r_1320_2_complex_formation
   KLMA_70007_folding [cell envelope] → r 1320 2 complex [cytoplasm]

12722. r_1329_2_complex_formation
   KLMA_70007_folding [cell envelope] → r 1329 2 complex [cytoplasm]

12723. r_1351_2_complex_formation
   KLMA_70007_folding [cell envelope] → r 1351 2 complex [cytoplasm]

12724. r_1386_2_complex_formation
   KLMA_70007_folding [cell envelope] → r 1386 2 complex [cytoplasm]

12725. r_1387_2_complex_formation
   KLMA_70007_folding [cell envelope] → r 1387 2 complex [cytoplasm]

12726. KLMA_70045 Signal peptidase (KLMA_70045_co_translation_TC_sec_SPC_complex)
   H2O [cytoplasm] + KLMA 70045 translocate 3 [cytoplasm] → KLMA_70045 [endoplasmic reticulum] + KLMA_70045_sp [endoplasmic reticulum]

12727. KLMA_70045_OG_EROG_Pmt2p_Pmt5p_Pmt1p_Pmt6p_Pmt4p_Pmt3p_complex ER O-glycosylation (KLMA_70045_OG_EROG_sec_Pmt2p_Pmt5p_Pmt1p_Pmt6p_Pmt4p_Pmt3p_complex)
   dolichyl D-mannosyl phosphate [endoplasmic reticulum] + KLMA_70045 [endoplasmic reticulum] → dolichyl phosphate[endoplasmic reticulum] + KLMA_70045_OG_M1 [endoplasmic reticulum]

12728. KLMA_70045_OG_M1_ERNG_NG_OSTC_complex ER N-glycosylation (KLMA_70045_ERNG_NG_sec_OSTC_complex)
   8 Glucose(3)Mannose(9)GlucoseNAc(2)-PP-dolichol [endoplasmic reticulum] + KLMA_70045_OG_M1 [endoplasmic reticulum] → 8 dolichyl phosphate[endoplasmic reticulum] + KLMA_70045_OG_M1_G3M9 [endoplasmic reticulum]

12729. KLMA_70045_export sp to cytosol (KLMA_70045_export_sp_to_c)
   KLMA_70045_sp [endoplasmic reticulum] → KLMA 70045 sp [cytoplasm]

12730. KLMA 70045 OG M1 M9 ERADM sec Sbh1p Sss1p Ssh1p Cdc48p Ubx2p Ufd1p Npl4p complex (KLMA_70045_ERADM_sec_Sbh1p_Sss1p_Ssh1p_Cdc48p_Ubx2p_Ufd1p_Npl4p_complex)
   8 Ubiquitin for Transfer [cytoplasm] + KLMA_70045_OG_M1_M9_misf_G5 [endoplasmic reticulum] → 8 Ubiquitin [cytoplasm] + KLMA 70045 OG M1 M9 misf G6 [cytoplasm]

12731. KLMA 70045 OG M1 M9 ERAD sec Dsk2p Rad23p Png1p Uba1p complex (KLMA_70045_ERAD7A_sec_Dsk2p_Rad23p_Png1p_Uba1p_complex)
   KLMA 70045 OG M1 M9 misf G6 [cytoplasm] → 16 N-acetyl-alpha-D-glucosamine 1-phosphate [cytoplasm] + 57 D-mannose [endoplasmic reticulum] + KLMA 70045 misfolding [cytoplasm]

12732. KLMA 70045 OG M1 M8 GNG G4 GOG G2 mature GLER COPI formation Arf1p Gea1p Gea2p Rer1p Erd2p Cop1p Sec26p Sec27p Sec21p Ret2p Sec28p Ret3p (KLMA_70045_GLER_COPI_formation_sec_Arf1p_Gea1p_Gea2p_Rer1p_Erd2p_Cop1p_Sec26p_Sec27p_Sec21p_Ret2p_Sec28p_Ret3p_complex)
   2 H2O [cytoplasm] + 2 GTP [cytoplasm] + KLMA 70045 OG M1 M8 GNG G4 GOG G2 mature[Golgi] [Golgi] → 2 H+ [cytoplasm] + 2 phosphate [cytoplasm] + 2 GDP [cytoplasm] + KLMA 70045 OG M1 M8 GNG G4 GOG G2 mature COPI G1 [cytoplasm]

12733. KLMA 70045 OG M1 M8 GNG G4 GOG G2 mature GLER COPI uncoating and fission Rer1p Ret2p Cop1p Sec27p Sec21p Bet1p (KLMA_70045_GLER_COPI_uncoating_and_fission_sec_Rer1p_Ret2p_Cop1p_Sec27p_Sec21p_Bet1p_complex)
   KLMA 70045 OG M1 M8 GNG G4 GOG G2 mature COPI G1 [cytoplasm] → KLMA_70045_mature [endoplasmic reticulum]

12734. KLMA_70050 Signal peptidase (KLMA_70050_co_translation_TC_sec_SPC_complex)
   H2O [cytoplasm] + KLMA 70050 translocate 3 [cytoplasm] → KLMA_70050 [endoplasmic reticulum] + KLMA_70050_sp [endoplasmic reticulum]

12735. KLMA_70050_ERNG_NG_OSTC_complex ER N-glycosylation (KLMA_70050_ERNG_NG_sec_OSTC_complex)
   Glucose(3)Mannose(9)GlucoseNAc(2)-PP-dolichol [endoplasmic reticulum] + KLMA_70050 [endoplasmic reticulum] → dolichyl phosphate[endoplasmic reticulum] + KLMA_70050_G3M9 [endoplasmic reticulum]

12736. KLMA_70050_export sp to cytosol (KLMA_70050_export_sp_to_c)
   KLMA_70050_sp [endoplasmic reticulum] → KLMA 70050 sp [cytoplasm]

12737. KLMA_70050_M9_Survaliancecplx formation of misfoled protein_Yos9p_Hrd1p_Hrd3p (KLMA_70050_ERADL_sec_Sbh1p_Sss1p_Ssh1p_Cdc48p_Ubx2p_Ufd1p_Npl4p_complex)
   8 Ubiquitin for Transfer [cytoplasm] + KLMA_70050_M9_misf_G5 [endoplasmic reticulum] → 8 Ubiquitin [cytoplasm] + KLMA 70050 M9 misf G6 [cytoplasm]

12738. KLMA 70050 M9 ERAD sec Dsk2p Rad23p Png1p Uba1p complex (KLMA_70050_ERAD7A_sec_Dsk2p_Rad23p_Png1p_Uba1p_complex)
   KLMA 70050 M9 misf G6 [cytoplasm] → 2 N-acetyl-alpha-D-glucosamine 1-phosphate [cytoplasm] + 7 D-mannose [endoplasmic reticulum] + KLMA 70050 misfolding [cytoplasm]

12739. KLMA 70050 M8 GNG G4 mature LDSV Arf1p Sec3p Sec5p Sec6p Sec8p Sec10p Sec15p Exo70p Exo84p Sec4p Chc1p Clc1p (KLMA_70050_LDSV_sec_Arf1p_Sec3p_Sec5p_Sec6p_Sec8p_Sec10p_Sec15p_Exo70p_Exo84p_Sec4p_Chc1p_Clc1p_complex)
   H2O [cytoplasm] + GTP [cytoplasm] + KLMA 70050 M8 GNG G4 mature[Golgi] [Golgi] → H+ [cytoplasm] + phosphate [cytoplasm] + GDP [cytoplasm] + KLMA_70050_folding [cell envelope]

12740. r_1321_13_fwd_complex_formation
   KLMA_70050_folding [cell envelope] → r 1321 13 fwd complex [cytoplasm]

12741. r_1321_13_rvs_complex_formation
   KLMA_70050_folding [cell envelope] → r 1321 13 rvs complex [cytoplasm]

12742. r_1323_13_fwd_complex_formation
   KLMA_70050_folding [cell envelope] → r 1323 13 fwd complex [cytoplasm]

12743. r_1323_13_rvs_complex_formation
   KLMA_70050_folding [cell envelope] → r 1323 13 rvs complex [cytoplasm]

12744. r_1324_13_fwd_complex_formation
   KLMA_70050_folding [cell envelope] → r 1324 13 fwd complex [cytoplasm]

12745. r_1324_13_rvs_complex_formation
   KLMA_70050_folding [cell envelope] → r 1324 13 rvs complex [cytoplasm]

12746. r_1331_13_fwd_complex_formation
   KLMA_70050_folding [cell envelope] → r 1331 13 fwd complex [cytoplasm]

12747. r_1331_13_rvs_complex_formation
   KLMA_70050_folding [cell envelope] → r 1331 13 rvs complex [cytoplasm]

12748. r_1334_13_fwd_complex_formation
   KLMA_70050_folding [cell envelope] → r 1334 13 fwd complex [cytoplasm]

12749. r_1334_13_rvs_complex_formation
   KLMA_70050_folding [cell envelope] → r 1334 13 rvs complex [cytoplasm]

12750. r_1335_13_fwd_complex_formation
   KLMA_70050_folding [cell envelope] → r 1335 13 fwd complex [cytoplasm]

12751. r_1335_13_rvs_complex_formation
   KLMA_70050_folding [cell envelope] → r 1335 13 rvs complex [cytoplasm]

12752. r_1336_13_fwd_complex_formation
   KLMA_70050_folding [cell envelope] → r 1336 13 fwd complex [cytoplasm]

12753. r_1336_13_rvs_complex_formation
   KLMA_70050_folding [cell envelope] → r 1336 13 rvs complex [cytoplasm]

12754. r_1337_13_fwd_complex_formation
   KLMA_70050_folding [cell envelope] → r 1337 13 fwd complex [cytoplasm]

12755. r_1337_13_rvs_complex_formation
   KLMA_70050_folding [cell envelope] → r 1337 13 rvs complex [cytoplasm]

12756. r_1338_13_fwd_complex_formation
   KLMA_70050_folding [cell envelope] → r 1338 13 fwd complex [cytoplasm]

12757. r_1338_13_rvs_complex_formation
   KLMA_70050_folding [cell envelope] → r 1338 13 rvs complex [cytoplasm]

12758. r_1339_13_fwd_complex_formation
   KLMA_70050_folding [cell envelope] → r 1339 13 fwd complex [cytoplasm]

12759. r_1339_13_rvs_complex_formation
   KLMA_70050_folding [cell envelope] → r 1339 13 rvs complex [cytoplasm]

12760. r_1343_13_fwd_complex_formation
   KLMA_70050_folding [cell envelope] → r 1343 13 fwd complex [cytoplasm]

12761. r_1343_13_rvs_complex_formation
   KLMA_70050_folding [cell envelope] → r 1343 13 rvs complex [cytoplasm]

12762. r_1344_13_fwd_complex_formation
   KLMA_70050_folding [cell envelope] → r 1344 13 fwd complex [cytoplasm]

12763. r_1344_13_rvs_complex_formation
   KLMA_70050_folding [cell envelope] → r 1344 13 rvs complex [cytoplasm]

12764. r_1350_13_fwd_complex_formation
   KLMA_70050_folding [cell envelope] → r 1350 13 fwd complex [cytoplasm]

12765. r_1350_13_rvs_complex_formation
   KLMA_70050_folding [cell envelope] → r 1350 13 rvs complex [cytoplasm]

12766. r_1355_13_fwd_complex_formation
   KLMA_70050_folding [cell envelope] → r 1355 13 fwd complex [cytoplasm]

12767. r_1355_13_rvs_complex_formation
   KLMA_70050_folding [cell envelope] → r 1355 13 rvs complex [cytoplasm]

12768. r_1382_14_fwd_complex_formation
   KLMA_70050_folding [cell envelope] → r 1382 14 fwd complex [cytoplasm]

12769. r_1382_14_rvs_complex_formation
   KLMA_70050_folding [cell envelope] → r 1382 14 rvs complex [cytoplasm]

12770. r_1390_13_fwd_complex_formation
   KLMA_70050_folding [cell envelope] → r 1390 13 fwd complex [cytoplasm]

12771. r_1390_13_rvs_complex_formation
   KLMA_70050_folding [cell envelope] → r 1390 13 rvs complex [cytoplasm]

12772. r_1398_13_fwd_complex_formation
   KLMA_70050_folding [cell envelope] → r 1398 13 fwd complex [cytoplasm]

12773. r_1398_13_rvs_complex_formation
   KLMA_70050_folding [cell envelope] → r 1398 13 rvs complex [cytoplasm]

12774. r_1562_13_fwd_complex_formation
   KLMA_70050_folding [cell envelope] → r 1562 13 fwd complex [cytoplasm]

12775. r_1562_13_rvs_complex_formation
   KLMA_70050_folding [cell envelope] → r 1562 13 rvs complex [cytoplasm]

12776. r_1568_13_fwd_complex_formation
   KLMA_70050_folding [cell envelope] → r 1568 13 fwd complex [cytoplasm]

12777. r_1568_13_rvs_complex_formation
   KLMA_70050_folding [cell envelope] → r 1568 13 rvs complex [cytoplasm]

12778. r_1569_13_fwd_complex_formation
   KLMA_70050_folding [cell envelope] → r 1569 13 fwd complex [cytoplasm]

12779. r_1569_13_rvs_complex_formation
   KLMA_70050_folding [cell envelope] → r 1569 13 rvs complex [cytoplasm]

12780. r_1585_13_fwd_complex_formation
   KLMA_70050_folding [cell envelope] → r 1585 13 fwd complex [cytoplasm]

12781. r_1585_13_rvs_complex_formation
   KLMA_70050_folding [cell envelope] → r 1585 13 rvs complex [cytoplasm]

12782. r_1586_13_fwd_complex_formation
   KLMA_70050_folding [cell envelope] → r 1586 13 fwd complex [cytoplasm]

12783. r_1586_13_rvs_complex_formation
   KLMA_70050_folding [cell envelope] → r 1586 13 rvs complex [cytoplasm]

12784. r_1588_13_fwd_complex_formation
   KLMA_70050_folding [cell envelope] → r 1588 13 fwd complex [cytoplasm]

12785. r_1588_13_rvs_complex_formation
   KLMA_70050_folding [cell envelope] → r 1588 13 rvs complex [cytoplasm]

12786. r_1589_13_fwd_complex_formation
   KLMA_70050_folding [cell envelope] → r 1589 13 fwd complex [cytoplasm]

12787. r_1589_13_rvs_complex_formation
   KLMA_70050_folding [cell envelope] → r 1589 13 rvs complex [cytoplasm]

12788. r_1590_13_fwd_complex_formation
   KLMA_70050_folding [cell envelope] → r 1590 13 fwd complex [cytoplasm]

12789. r_1590_13_rvs_complex_formation
   KLMA_70050_folding [cell envelope] → r 1590 13 rvs complex [cytoplasm]

12790. Importing KLMA_70077 into m (KLMA_70077_importing_m)
   KLMA 70077 peptide [cytoplasm] → KLMA 70077 peptide [mitochondrion]

12791. export KLMA_70077 subunit from m (KLMA_70077_subunit_export_m)
   KLMA 70077 subunit [mitochondrion] → KLMA 70077 subunit [cytoplasm]

12792. KLMA_70083_Post_translation_PSTA_sec_BIP_NEFS_complex
   16 ATP [cytoplasm] + 16 H2O [cytoplasm] + KLMA 70083 translocate 3 [cytoplasm] → 16 H+ [cytoplasm] + 16 ADP [cytoplasm] + 16 phosphate [cytoplasm] + KLMA_70083 [endoplasmic reticulum]

12793. KLMA_70083_Survaliancecplx formation of misfoled protein_Yos9p_Hrd1p_Hrd3p (KLMA_70083_ERADL_sec_Sbh1p_Sss1p_Ssh1p_Cdc48p_Ubx2p_Ufd1p_Npl4p_complex)
   8 Ubiquitin for Transfer [cytoplasm] + KLMA_70083_misf_G5 [endoplasmic reticulum] → 8 Ubiquitin [cytoplasm] + KLMA 70083 misf G6 [cytoplasm]

12794. KLMA 70083 mature LDSV Arf1p Sec3p Sec5p Sec6p Sec8p Sec10p Sec15p Exo70p Exo84p Sec4p Chc1p Clc1p (KLMA_70083_LDSV_sec_Arf1p_Sec3p_Sec5p_Sec6p_Sec8p_Sec10p_Sec15p_Exo70p_Exo84p_Sec4p_Chc1p_Clc1p_complex)
   H2O [cytoplasm] + GTP [cytoplasm] + KLMA 70083 mature[Golgi] [Golgi] → H+ [cytoplasm] + phosphate [cytoplasm] + GDP [cytoplasm] + KLMA_70083_folding [cell envelope]

12795. r_1394_4_fwd_complex_formation
   KLMA_70083_folding [cell envelope] → r 1394 4 fwd complex [cytoplasm]

12796. r_1394_4_rvs_complex_formation
   KLMA_70083_folding [cell envelope] → r 1394 4 rvs complex [cytoplasm]

12797. r_1396_1_complex_formation
   KLMA_70083_folding [cell envelope] → r 1396 1 complex [cytoplasm]

12798. r_1404_1_complex_formation
   KLMA_70083_folding [cell envelope] → r 1404 1 complex [cytoplasm]

12799. KLMA_70086 Signal peptidase (KLMA_70086_co_translation_TC_sec_SPC_complex)
   H2O [cytoplasm] + KLMA 70086 translocate 3 [cytoplasm] → KLMA_70086 [endoplasmic reticulum] + KLMA_70086_sp [endoplasmic reticulum]

12800. KLMA_70086_ERNG_NG_OSTC_complex ER N-glycosylation (KLMA_70086_ERNG_NG_sec_OSTC_complex)
   5 Glucose(3)Mannose(9)GlucoseNAc(2)-PP-dolichol [endoplasmic reticulum] + KLMA_70086 [endoplasmic reticulum] → 5 dolichyl phosphate[endoplasmic reticulum] + KLMA_70086_G3M9 [endoplasmic reticulum]

12801. KLMA_70086_export sp to cytosol (KLMA_70086_export_sp_to_c)
   KLMA_70086_sp [endoplasmic reticulum] → KLMA 70086 sp [cytoplasm]

12802. KLMA_70086_M9_Survaliancecplx formation of misfoled protein_Yos9p_Hrd1p_Hrd3p (KLMA_70086_ERADL_sec_Sbh1p_Sss1p_Ssh1p_Cdc48p_Ubx2p_Ufd1p_Npl4p_complex)
   8 Ubiquitin for Transfer [cytoplasm] + KLMA_70086_M9_misf_G5 [endoplasmic reticulum] → 8 Ubiquitin [cytoplasm] + KLMA 70086 M9 misf G6 [cytoplasm]

12803. KLMA 70086 M9 ERAD sec Dsk2p Rad23p Png1p Uba1p complex (KLMA_70086_ERAD7A_sec_Dsk2p_Rad23p_Png1p_Uba1p_complex)
   KLMA 70086 M9 misf G6 [cytoplasm] → 10 N-acetyl-alpha-D-glucosamine 1-phosphate [cytoplasm] + 35 D-mannose [endoplasmic reticulum] + KLMA 70086 misfolding [cytoplasm]

12804. KLMA 70086 M8 GNG G4 mature transportFromGolgiToOthercompartment (KLMA_70086_transportFromGolgiToOthercompartment)
   KLMA 70086 M8 GNG G4 mature[Golgi] [Golgi] → KLMA 70086 folding [cytoplasm]

12805. KLMA_70104 Signal peptidase (KLMA_70104_co_translation_TC_sec_SPC_complex)
   H2O [cytoplasm] + KLMA 70104 translocate 3 [cytoplasm] → KLMA_70104 [endoplasmic reticulum] + KLMA_70104_sp [endoplasmic reticulum]

12806. KLMA_70104_ERNG_NG_OSTC_complex ER N-glycosylation (KLMA_70104_ERNG_NG_sec_OSTC_complex)
   6 Glucose(3)Mannose(9)GlucoseNAc(2)-PP-dolichol [endoplasmic reticulum] + KLMA_70104 [endoplasmic reticulum] → 6 dolichyl phosphate[endoplasmic reticulum] + KLMA_70104_G3M9 [endoplasmic reticulum]

12807. KLMA_70104_export sp to cytosol (KLMA_70104_export_sp_to_c)
   KLMA_70104_sp [endoplasmic reticulum] → KLMA 70104 sp [cytoplasm]

12808. KLMA_70104_M9_Survaliancecplx formation of misfoled protein_Yos9p_Hrd1p_Hrd3p (KLMA_70104_ERADL_sec_Sbh1p_Sss1p_Ssh1p_Cdc48p_Ubx2p_Ufd1p_Npl4p_complex)
   8 Ubiquitin for Transfer [cytoplasm] + KLMA_70104_M9_misf_G5 [endoplasmic reticulum] → 8 Ubiquitin [cytoplasm] + KLMA 70104 M9 misf G6 [cytoplasm]

12809. KLMA 70104 M9 ERAD sec Dsk2p Rad23p Png1p Uba1p complex (KLMA_70104_ERAD7A_sec_Dsk2p_Rad23p_Png1p_Uba1p_complex)
   KLMA 70104 M9 misf G6 [cytoplasm] → 12 N-acetyl-alpha-D-glucosamine 1-phosphate [cytoplasm] + 42 D-mannose [endoplasmic reticulum] + KLMA 70104 misfolding [cytoplasm]

12810. KLMA 70104 M8 GNG G4 mature LDSV Arf1p Sec3p Sec5p Sec6p Sec8p Sec10p Sec15p Exo70p Exo84p Sec4p Chc1p Clc1p (KLMA_70104_LDSV_sec_Arf1p_Sec3p_Sec5p_Sec6p_Sec8p_Sec10p_Sec15p_Exo70p_Exo84p_Sec4p_Chc1p_Clc1p_complex)
   H2O [cytoplasm] + GTP [cytoplasm] + KLMA 70104 M8 GNG G4 mature[Golgi] [Golgi] → H+ [cytoplasm] + phosphate [cytoplasm] + GDP [cytoplasm] + KLMA_70104_folding [cell envelope]

12811. r_1176_1_fwd_complex_formation
   KLMA_70104_folding [cell envelope] → r 1176 1 fwd complex [cytoplasm]

12812. r_1176_1_rvs_complex_formation
   KLMA_70104_folding [cell envelope] → r 1176 1 rvs complex [cytoplasm]

12813. KLMA_70145_Post_translation_PSTA_sec_BIP_NEFS_complex
   17 ATP [cytoplasm] + 17 H2O [cytoplasm] + KLMA 70145 translocate 3 [cytoplasm] → 17 H+ [cytoplasm] + 17 ADP [cytoplasm] + 17 phosphate [cytoplasm] + KLMA_70145 [endoplasmic reticulum]

12814. KLMA_70145_Survaliancecplx formation of misfoled protein_Yos9p_Hrd1p_Hrd3p (KLMA_70145_ERADL_sec_Sbh1p_Sss1p_Ssh1p_Cdc48p_Ubx2p_Ufd1p_Npl4p_complex)
   8 Ubiquitin for Transfer [cytoplasm] + KLMA_70145_misf_G5 [endoplasmic reticulum] → 8 Ubiquitin [cytoplasm] + KLMA 70145 misf G6 [cytoplasm]

12815. KLMA 70145 mature LDSV Arf1p Sec3p Sec5p Sec6p Sec8p Sec10p Sec15p Exo70p Exo84p Sec4p Chc1p Clc1p (KLMA_70145_LDSV_sec_Arf1p_Sec3p_Sec5p_Sec6p_Sec8p_Sec10p_Sec15p_Exo70p_Exo84p_Sec4p_Chc1p_Clc1p_complex)
   H2O [cytoplasm] + GTP [cytoplasm] + KLMA 70145 mature[Golgi] [Golgi] → H+ [cytoplasm] + phosphate [cytoplasm] + GDP [cytoplasm] + KLMA_70145_folding [cell envelope]

12816. r_1321_24_fwd_complex_formation
   KLMA_70145_folding [cell envelope] → r 1321 24 fwd complex [cytoplasm]

12817. r_1321_24_rvs_complex_formation
   KLMA_70145_folding [cell envelope] → r 1321 24 rvs complex [cytoplasm]

12818. r_1323_24_fwd_complex_formation
   KLMA_70145_folding [cell envelope] → r 1323 24 fwd complex [cytoplasm]

12819. r_1323_24_rvs_complex_formation
   KLMA_70145_folding [cell envelope] → r 1323 24 rvs complex [cytoplasm]

12820. r_1324_24_fwd_complex_formation
   KLMA_70145_folding [cell envelope] → r 1324 24 fwd complex [cytoplasm]

12821. r_1324_24_rvs_complex_formation
   KLMA_70145_folding [cell envelope] → r 1324 24 rvs complex [cytoplasm]

12822. r_1331_24_fwd_complex_formation
   KLMA_70145_folding [cell envelope] → r 1331 24 fwd complex [cytoplasm]

12823. r_1331_24_rvs_complex_formation
   KLMA_70145_folding [cell envelope] → r 1331 24 rvs complex [cytoplasm]

12824. r_1334_24_fwd_complex_formation
   KLMA_70145_folding [cell envelope] → r 1334 24 fwd complex [cytoplasm]

12825. r_1334_24_rvs_complex_formation
   KLMA_70145_folding [cell envelope] → r 1334 24 rvs complex [cytoplasm]

12826. r_1335_24_fwd_complex_formation
   KLMA_70145_folding [cell envelope] → r 1335 24 fwd complex [cytoplasm]

12827. r_1335_24_rvs_complex_formation
   KLMA_70145_folding [cell envelope] → r 1335 24 rvs complex [cytoplasm]

12828. r_1336_24_fwd_complex_formation
   KLMA_70145_folding [cell envelope] → r 1336 24 fwd complex [cytoplasm]

12829. r_1336_24_rvs_complex_formation
   KLMA_70145_folding [cell envelope] → r 1336 24 rvs complex [cytoplasm]

12830. r_1337_24_fwd_complex_formation
   KLMA_70145_folding [cell envelope] → r 1337 24 fwd complex [cytoplasm]

12831. r_1337_24_rvs_complex_formation
   KLMA_70145_folding [cell envelope] → r 1337 24 rvs complex [cytoplasm]

12832. r_1338_24_fwd_complex_formation
   KLMA_70145_folding [cell envelope] → r 1338 24 fwd complex [cytoplasm]

12833. r_1338_24_rvs_complex_formation
   KLMA_70145_folding [cell envelope] → r 1338 24 rvs complex [cytoplasm]

12834. r_1339_24_fwd_complex_formation
   KLMA_70145_folding [cell envelope] → r 1339 24 fwd complex [cytoplasm]

12835. r_1339_24_rvs_complex_formation
   KLMA_70145_folding [cell envelope] → r 1339 24 rvs complex [cytoplasm]

12836. r_1343_24_fwd_complex_formation
   KLMA_70145_folding [cell envelope] → r 1343 24 fwd complex [cytoplasm]

12837. r_1343_24_rvs_complex_formation
   KLMA_70145_folding [cell envelope] → r 1343 24 rvs complex [cytoplasm]

12838. r_1344_24_fwd_complex_formation
   KLMA_70145_folding [cell envelope] → r 1344 24 fwd complex [cytoplasm]

12839. r_1344_24_rvs_complex_formation
   KLMA_70145_folding [cell envelope] → r 1344 24 rvs complex [cytoplasm]

12840. r_1350_24_fwd_complex_formation
   KLMA_70145_folding [cell envelope] → r 1350 24 fwd complex [cytoplasm]

12841. r_1350_24_rvs_complex_formation
   KLMA_70145_folding [cell envelope] → r 1350 24 rvs complex [cytoplasm]

12842. r_1355_24_fwd_complex_formation
   KLMA_70145_folding [cell envelope] → r 1355 24 fwd complex [cytoplasm]

12843. r_1355_24_rvs_complex_formation
   KLMA_70145_folding [cell envelope] → r 1355 24 rvs complex [cytoplasm]

12844. r_1380_22_fwd_complex_formation
   KLMA_70145_folding [cell envelope] → r 1380 22 fwd complex [cytoplasm]

12845. r_1380_22_rvs_complex_formation
   KLMA_70145_folding [cell envelope] → r 1380 22 rvs complex [cytoplasm]

12846. r_1381_22_fwd_complex_formation
   KLMA_70145_folding [cell envelope] → r 1381 22 fwd complex [cytoplasm]

12847. r_1381_22_rvs_complex_formation
   KLMA_70145_folding [cell envelope] → r 1381 22 rvs complex [cytoplasm]

12848. r_1382_25_fwd_complex_formation
   KLMA_70145_folding [cell envelope] → r 1382 25 fwd complex [cytoplasm]

12849. r_1382_25_rvs_complex_formation
   KLMA_70145_folding [cell envelope] → r 1382 25 rvs complex [cytoplasm]

12850. r_1383_9_fwd_complex_formation
   KLMA_70145_folding [cell envelope] → r 1383 9 fwd complex [cytoplasm]

12851. r_1383_9_rvs_complex_formation
   KLMA_70145_folding [cell envelope] → r 1383 9 rvs complex [cytoplasm]

12852. r_1390_24_fwd_complex_formation
   KLMA_70145_folding [cell envelope] → r 1390 24 fwd complex [cytoplasm]

12853. r_1390_24_rvs_complex_formation
   KLMA_70145_folding [cell envelope] → r 1390 24 rvs complex [cytoplasm]

12854. r_1398_24_fwd_complex_formation
   KLMA_70145_folding [cell envelope] → r 1398 24 fwd complex [cytoplasm]

12855. r_1398_24_rvs_complex_formation
   KLMA_70145_folding [cell envelope] → r 1398 24 rvs complex [cytoplasm]

12856. r_1426_16_fwd_complex_formation
   KLMA_70145_folding [cell envelope] → r 1426 16 fwd complex [cytoplasm]

12857. r_1426_16_rvs_complex_formation
   KLMA_70145_folding [cell envelope] → r 1426 16 rvs complex [cytoplasm]

12858. r_1434_16_fwd_complex_formation
   KLMA_70145_folding [cell envelope] → r 1434 16 fwd complex [cytoplasm]

12859. r_1434_16_rvs_complex_formation
   KLMA_70145_folding [cell envelope] → r 1434 16 rvs complex [cytoplasm]

12860. r_1562_26_fwd_complex_formation
   KLMA_70145_folding [cell envelope] → r 1562 26 fwd complex [cytoplasm]

12861. r_1562_26_rvs_complex_formation
   KLMA_70145_folding [cell envelope] → r 1562 26 rvs complex [cytoplasm]

12862. r_1568_26_fwd_complex_formation
   KLMA_70145_folding [cell envelope] → r 1568 26 fwd complex [cytoplasm]

12863. r_1568_26_rvs_complex_formation
   KLMA_70145_folding [cell envelope] → r 1568 26 rvs complex [cytoplasm]

12864. r_1569_26_fwd_complex_formation
   KLMA_70145_folding [cell envelope] → r 1569 26 fwd complex [cytoplasm]

12865. r_1569_26_rvs_complex_formation
   KLMA_70145_folding [cell envelope] → r 1569 26 rvs complex [cytoplasm]

12866. KLMA_70152 Signal peptidase (KLMA_70152_co_translation_TC_sec_SPC_complex)
   H2O [cytoplasm] + KLMA 70152 translocate 3 [cytoplasm] → KLMA_70152 [endoplasmic reticulum] + KLMA_70152_sp [endoplasmic reticulum]

12867. KLMA_70152_OG_EROG_Pmt2p_Pmt5p_Pmt1p_Pmt6p_Pmt4p_Pmt3p_complex ER O-glycosylation (KLMA_70152_OG_EROG_sec_Pmt2p_Pmt5p_Pmt1p_Pmt6p_Pmt4p_Pmt3p_complex)
   dolichyl D-mannosyl phosphate [endoplasmic reticulum] + KLMA_70152 [endoplasmic reticulum] → dolichyl phosphate[endoplasmic reticulum] + KLMA_70152_OG_M1 [endoplasmic reticulum]

12868. KLMA_70152_OG_M1_ERNG_NG_OSTC_complex ER N-glycosylation (KLMA_70152_ERNG_NG_sec_OSTC_complex)
   Glucose(3)Mannose(9)GlucoseNAc(2)-PP-dolichol [endoplasmic reticulum] + KLMA_70152_OG_M1 [endoplasmic reticulum] → dolichyl phosphate[endoplasmic reticulum] + KLMA_70152_OG_M1_G3M9 [endoplasmic reticulum]

12869. KLMA_70152_export sp to cytosol (KLMA_70152_export_sp_to_c)
   KLMA_70152_sp [endoplasmic reticulum] → KLMA 70152 sp [cytoplasm]

12870. KLMA_70152_OG_M1_M9_Survaliancecplx formation of misfoled protein_Yos9p_Hrd1p_Hrd3p (KLMA_70152_ERADL_sec_Sbh1p_Sss1p_Ssh1p_Cdc48p_Ubx2p_Ufd1p_Npl4p_complex)
   8 Ubiquitin for Transfer [cytoplasm] + KLMA_70152_OG_M1_M9_misf_G5 [endoplasmic reticulum] → 8 Ubiquitin [cytoplasm] + KLMA 70152 OG M1 M9 misf G6 [cytoplasm]

12871. KLMA 70152 OG M1 M9 ERAD sec Dsk2p Rad23p Png1p Uba1p complex (KLMA_70152_ERAD7A_sec_Dsk2p_Rad23p_Png1p_Uba1p_complex)
   KLMA 70152 OG M1 M9 misf G6 [cytoplasm] → 2 N-acetyl-alpha-D-glucosamine 1-phosphate [cytoplasm] + 8 D-mannose [endoplasmic reticulum] + KLMA 70152 misfolding [cytoplasm]

12872. KLMA_70152_OG_M1_M8_GNG_G4_GOG_G2_mature_Direct vacuol transit pathway_Apl6p_Aps3p_Apm3p_Apl5p_Vam3p_Clc1p_Chc1p_Arf1p_Swa2p_Vps1p (KLMA_70152_ALPtransport_sec_Apl6p_Aps3p_Apm3p_Apl5p_Vam3p_Clc1p_Chc1p_Arf1p_Swa2p_Vps1p_complex)
   4 H2O [cytoplasm] + 4 GTP [cytoplasm] + KLMA 70152 OG M1 M8 GNG G4 GOG G2 mature[Golgi] [Golgi] → 4 H+ [cytoplasm] + 4 phosphate [cytoplasm] + 4 GDP [cytoplasm] + KLMA_70152_folding [vacuolar membrane]

12873. r_1318_6_complex_formation
   KLMA_70152_folding [vacuolar membrane] → r 1318 6 complex [cytoplasm]

12874. r_1319_6_fwd_complex_formation
   KLMA_70152_folding [vacuolar membrane] → r 1319 6 fwd complex [cytoplasm]

12875. r_1319_6_rvs_complex_formation
   KLMA_70152_folding [vacuolar membrane] → r 1319 6 rvs complex [cytoplasm]

12876. r_1327_6_complex_formation
   KLMA_70152_folding [vacuolar membrane] → r 1327 6 complex [cytoplasm]

12877. r_1330_6_complex_formation
   KLMA_70152_folding [vacuolar membrane] → r 1330 6 complex [cytoplasm]

12878. r_1342_6_complex_formation
   KLMA_70152_folding [vacuolar membrane] → r 1342 6 complex [cytoplasm]

12879. r_1354_6_complex_formation
   KLMA_70152_folding [vacuolar membrane] → r 1354 6 complex [cytoplasm]

12880. r_1356_4_complex_formation
   KLMA_70152_folding [vacuolar membrane] → r 1356 4 complex [cytoplasm]

12881. r_1357_7_complex_formation
   KLMA_70152_folding [vacuolar membrane] → r 1357 7 complex [cytoplasm]

12882. r_1358_2_complex_formation
   KLMA_70152_folding [vacuolar membrane] → r 1358 2 complex [cytoplasm]

12883. r_1361_6_complex_formation
   KLMA_70152_folding [vacuolar membrane] → r 1361 6 complex [cytoplasm]

12884. r_1362_4_complex_formation
   KLMA_70152_folding [vacuolar membrane] → r 1362 4 complex [cytoplasm]

12885. r_1363_7_complex_formation
   KLMA_70152_folding [vacuolar membrane] → r 1363 7 complex [cytoplasm]

12886. r_1364_6_complex_formation
   KLMA_70152_folding [vacuolar membrane] → r 1364 6 complex [cytoplasm]

12887. r_1365_6_complex_formation
   KLMA_70152_folding [vacuolar membrane] → r 1365 6 complex [cytoplasm]

12888. r_1367_7_complex_formation
   KLMA_70152_folding [vacuolar membrane] → r 1367 7 complex [cytoplasm]

12889. r_1368_4_complex_formation
   KLMA_70152_folding [vacuolar membrane] → r 1368 4 complex [cytoplasm]

12890. r_1369_6_complex_formation
   KLMA_70152_folding [vacuolar membrane] → r 1369 6 complex [cytoplasm]

12891. r_1371_6_complex_formation
   KLMA_70152_folding [vacuolar membrane] → r 1371 6 complex [cytoplasm]

12892. r_1373_6_complex_formation
   KLMA_70152_folding [vacuolar membrane] → r 1373 6 complex [cytoplasm]

12893. r_1374_6_complex_formation
   KLMA_70152_folding [vacuolar membrane] → r 1374 6 complex [cytoplasm]

12894. r_1375_6_complex_formation
   KLMA_70152_folding [vacuolar membrane] → r 1375 6 complex [cytoplasm]

12895. r_1376_6_complex_formation
   KLMA_70152_folding [vacuolar membrane] → r 1376 6 complex [cytoplasm]

12896. r_1377_7_complex_formation
   KLMA_70152_folding [vacuolar membrane] → r 1377 7 complex [cytoplasm]

12897. r_1378_7_complex_formation
   KLMA_70152_folding [vacuolar membrane] → r 1378 7 complex [cytoplasm]

12898. r_1379_6_complex_formation
   KLMA_70152_folding [vacuolar membrane] → r 1379 6 complex [cytoplasm]

12899. r_1401_6_complex_formation
   KLMA_70152_folding [vacuolar membrane] → r 1401 6 complex [cytoplasm]

12900. r_1402_6_complex_formation
   KLMA_70152_folding [vacuolar membrane] → r 1402 6 complex [cytoplasm]

12901. r_1403_6_complex_formation
   KLMA_70152_folding [vacuolar membrane] → r 1403 6 complex [cytoplasm]

12902. r_1559_6_complex_formation
   KLMA_70152_folding [vacuolar membrane] → r 1559 6 complex [cytoplasm]

12903. r_1560_6_complex_formation
   KLMA_70152_folding [vacuolar membrane] → r 1560 6 complex [cytoplasm]

12904. Importing KLMA_70175 into m (KLMA_70175_importing_m)
   KLMA 70175 peptide [cytoplasm] → KLMA 70175 peptide [mitochondrion]

12905. export KLMA_70175 subunit from m (KLMA_70175_subunit_export_m)
   KLMA 70175 subunit [mitochondrion] → KLMA 70175 subunit [cytoplasm]

12906. Importing KLMA_70184 into m (KLMA_70184_importing_m)
   KLMA 70184 peptide [cytoplasm] → KLMA 70184 peptide [mitochondrion]

12907. export KLMA_70184 subunit from m (KLMA_70184_subunit_export_m)
   KLMA 70184 subunit [mitochondrion] → KLMA 70184 subunit [cytoplasm]

12908. KLMA_70185 Signal peptidase (KLMA_70185_co_translation_TC_sec_SPC_complex)
   H2O [cytoplasm] + KLMA 70185 translocate 3 [cytoplasm] → KLMA_70185 [endoplasmic reticulum] + KLMA_70185_sp [endoplasmic reticulum]

12909. KLMA_70185_ERNG_NG_OSTC_complex ER N-glycosylation (KLMA_70185_ERNG_NG_sec_OSTC_complex)
   Glucose(3)Mannose(9)GlucoseNAc(2)-PP-dolichol [endoplasmic reticulum] + KLMA_70185 [endoplasmic reticulum] → dolichyl phosphate[endoplasmic reticulum] + KLMA_70185_G3M9 [endoplasmic reticulum]

12910. KLMA_70185_export sp to cytosol (KLMA_70185_export_sp_to_c)
   KLMA_70185_sp [endoplasmic reticulum] → KLMA 70185 sp [cytoplasm]

12911. KLMA 70185 M9 ERADM sec Sbh1p Sss1p Ssh1p Cdc48p Ubx2p Ufd1p Npl4p complex (KLMA_70185_ERADM_sec_Sbh1p_Sss1p_Ssh1p_Cdc48p_Ubx2p_Ufd1p_Npl4p_complex)
   8 Ubiquitin for Transfer [cytoplasm] + KLMA_70185_M9_misf_G5 [endoplasmic reticulum] → 8 Ubiquitin [cytoplasm] + KLMA 70185 M9 misf G6 [cytoplasm]

12912. KLMA 70185 M9 ERAD sec Dsk2p Rad23p Png1p Uba1p complex (KLMA_70185_ERAD7A_sec_Dsk2p_Rad23p_Png1p_Uba1p_complex)
   KLMA 70185 M9 misf G6 [cytoplasm] → 2 N-acetyl-alpha-D-glucosamine 1-phosphate [cytoplasm] + 7 D-mannose [endoplasmic reticulum] + KLMA 70185 misfolding [cytoplasm]

12913. KLMA 70185 M8 GNG G4 mature GLER COPI formation Arf1p Gea1p Gea2p Rer1p Erd2p Cop1p Sec26p Sec27p Sec21p Ret2p Sec28p Ret3p (KLMA_70185_GLER_COPI_formation_sec_Arf1p_Gea1p_Gea2p_Rer1p_Erd2p_Cop1p_Sec26p_Sec27p_Sec21p_Ret2p_Sec28p_Ret3p_complex)
   2 H2O [cytoplasm] + 2 GTP [cytoplasm] + KLMA 70185 M8 GNG G4 mature[Golgi] [Golgi] → 2 H+ [cytoplasm] + 2 phosphate [cytoplasm] + 2 GDP [cytoplasm] + KLMA 70185 M8 GNG G4 mature COPI G1 [cytoplasm]

12914. KLMA 70185 M8 GNG G4 mature GLER COPI uncoating and fission Rer1p Ret2p Cop1p Sec27p Sec21p Bet1p (KLMA_70185_GLER_COPI_uncoating_and_fission_sec_Rer1p_Ret2p_Cop1p_Sec27p_Sec21p_Bet1p_complex)
   KLMA 70185 M8 GNG G4 mature COPI G1 [cytoplasm] → KLMA_70185_mature [endoplasmic reticulum]

12915. KLMA_70185_M8_GNG_G4_mature_GLER3_final demand (KLMA_70185_GLER3_Final_demand)
   KLMA_70185_mature [endoplasmic reticulum] → KLMA_70185_folding [endoplasmic reticulum membrane]

12916. r_0333_complex_formation
   KLMA_70185_folding [endoplasmic reticulum membrane] → r 0333 complex [cytoplasm]

12917. r_0334_complex_formation
   KLMA_70185_folding [endoplasmic reticulum membrane] → r 0334 complex [cytoplasm]

12918. KLMA_70186_Post_translation_PSTA_sec_BIP_NEFS_complex
   13 ATP [cytoplasm] + 13 H2O [cytoplasm] + KLMA 70186 translocate 3 [cytoplasm] → 13 H+ [cytoplasm] + 13 ADP [cytoplasm] + 13 phosphate [cytoplasm] + KLMA_70186 [endoplasmic reticulum]

12919. KLMA_70186_Survaliancecplx formation of misfoled protein_Yos9p_Hrd1p_Hrd3p (KLMA_70186_ERADL_sec_Sbh1p_Sss1p_Ssh1p_Cdc48p_Ubx2p_Ufd1p_Npl4p_complex)
   8 Ubiquitin for Transfer [cytoplasm] + KLMA_70186_misf_G5 [endoplasmic reticulum] → 8 Ubiquitin [cytoplasm] + KLMA 70186 misf G6 [cytoplasm]

12920. KLMA 70186 mature LDSV Arf1p Sec3p Sec5p Sec6p Sec8p Sec10p Sec15p Exo70p Exo84p Sec4p Chc1p Clc1p (KLMA_70186_LDSV_sec_Arf1p_Sec3p_Sec5p_Sec6p_Sec8p_Sec10p_Sec15p_Exo70p_Exo84p_Sec4p_Chc1p_Clc1p_complex)
   H2O [cytoplasm] + GTP [cytoplasm] + KLMA 70186 mature[Golgi] [Golgi] → H+ [cytoplasm] + phosphate [cytoplasm] + GDP [cytoplasm] + KLMA_70186_folding [cell envelope]

12921. r_1320_3_complex_formation
   KLMA_70186_folding [cell envelope] → r 1320 3 complex [cytoplasm]

12922. r_1329_3_complex_formation
   KLMA_70186_folding [cell envelope] → r 1329 3 complex [cytoplasm]

12923. r_1351_3_complex_formation
   KLMA_70186_folding [cell envelope] → r 1351 3 complex [cytoplasm]

12924. r_1386_3_complex_formation
   KLMA_70186_folding [cell envelope] → r 1386 3 complex [cytoplasm]

12925. r_1387_3_complex_formation
   KLMA_70186_folding [cell envelope] → r 1387 3 complex [cytoplasm]

12926. KLMA_70191 Signal peptidase (KLMA_70191_co_translation_TC_sec_SPC_complex)
   H2O [cytoplasm] + KLMA 70191 translocate 3 [cytoplasm] → KLMA_70191 [endoplasmic reticulum] + KLMA_70191_sp [endoplasmic reticulum]

12927. KLMA_70191_OG_EROG_Pmt2p_Pmt5p_Pmt1p_Pmt6p_Pmt4p_Pmt3p_complex ER O-glycosylation (KLMA_70191_OG_EROG_sec_Pmt2p_Pmt5p_Pmt1p_Pmt6p_Pmt4p_Pmt3p_complex)
   dolichyl D-mannosyl phosphate [endoplasmic reticulum] + KLMA_70191 [endoplasmic reticulum] → dolichyl phosphate[endoplasmic reticulum] + KLMA_70191_OG_M1 [endoplasmic reticulum]

12928. KLMA_70191_OG_M1_ERNG_NG_OSTC_complex ER N-glycosylation (KLMA_70191_ERNG_NG_sec_OSTC_complex)
   10 Glucose(3)Mannose(9)GlucoseNAc(2)-PP-dolichol [endoplasmic reticulum] + KLMA_70191_OG_M1 [endoplasmic reticulum] → 10 dolichyl phosphate[endoplasmic reticulum] + KLMA_70191_OG_M1_G3M9 [endoplasmic reticulum]

12929. KLMA_70191_export sp to cytosol (KLMA_70191_export_sp_to_c)
   KLMA_70191_sp [endoplasmic reticulum] → KLMA 70191 sp [cytoplasm]

12930. KLMA_70191_OG_M1_M9_Survaliancecplx formation of misfoled protein_Yos9p_Hrd1p_Hrd3p (KLMA_70191_ERADL_sec_Sbh1p_Sss1p_Ssh1p_Cdc48p_Ubx2p_Ufd1p_Npl4p_complex)
   8 Ubiquitin for Transfer [cytoplasm] + KLMA_70191_OG_M1_M9_misf_G5 [endoplasmic reticulum] → 8 Ubiquitin [cytoplasm] + KLMA 70191 OG M1 M9 misf G6 [cytoplasm]

12931. KLMA 70191 OG M1 M9 ERAD sec Dsk2p Rad23p Png1p Uba1p complex (KLMA_70191_ERAD7A_sec_Dsk2p_Rad23p_Png1p_Uba1p_complex)
   KLMA 70191 OG M1 M9 misf G6 [cytoplasm] → 20 N-acetyl-alpha-D-glucosamine 1-phosphate [cytoplasm] + 71 D-mannose [endoplasmic reticulum] + KLMA 70191 misfolding [cytoplasm]

12932. KLMA 70191 OG M1 M8 GNG G4 GOG G2 mature LDSV Arf1p Sec3p Sec5p Sec6p Sec8p Sec10p Sec15p Exo70p Exo84p Sec4p Chc1p Clc1p (KLMA_70191_LDSV_sec_Arf1p_Sec3p_Sec5p_Sec6p_Sec8p_Sec10p_Sec15p_Exo70p_Exo84p_Sec4p_Chc1p_Clc1p_complex)
   H2O [cytoplasm] + GTP [cytoplasm] + KLMA 70191 OG M1 M8 GNG G4 GOG G2 mature[Golgi] [Golgi] → H+ [cytoplasm] + phosphate [cytoplasm] + GDP [cytoplasm] + KLMA_70191_folding [cell envelope]

12933. r_1222_3_complex_formation
   KLMA_70191_folding [cell envelope] → r 1222 3 complex [cytoplasm]

12934. r_1232_3_complex_formation
   KLMA_70191_folding [cell envelope] → r 1232 3 complex [cytoplasm]

12935. r_1234_3_complex_formation
   KLMA_70191_folding [cell envelope] → r 1234 3 complex [cytoplasm]

12936. r_1236_3_complex_formation
   KLMA_70191_folding [cell envelope] → r 1236 3 complex [cytoplasm]

12937. r_1240_3_complex_formation
   KLMA_70191_folding [cell envelope] → r 1240 3 complex [cytoplasm]

12938. r_1248_5_complex_formation
   KLMA_70191_folding [cell envelope] → r 1248 5 complex [cytoplasm]

12939. r_1260_5_complex_formation
   KLMA_70191_folding [cell envelope] → r 1260 5 complex [cytoplasm]

12940. r_1276_3_complex_formation
   KLMA_70191_folding [cell envelope] → r 1276 3 complex [cytoplasm]

12941. r_1277_3_complex_formation
   KLMA_70191_folding [cell envelope] → r 1277 3 complex [cytoplasm]

12942. r_1278_3_complex_formation
   KLMA_70191_folding [cell envelope] → r 1278 3 complex [cytoplasm]

12943. r_1288_3_complex_formation
   KLMA_70191_folding [cell envelope] → r 1288 3 complex [cytoplasm]

12944. r_1307_3_complex_formation
   KLMA_70191_folding [cell envelope] → r 1307 3 complex [cytoplasm]

12945. r_1308_3_complex_formation
   KLMA_70191_folding [cell envelope] → r 1308 3 complex [cytoplasm]

12946. KLMA_70199 Signal peptidase (KLMA_70199_co_translation_TC_sec_SPC_complex)
   H2O [cytoplasm] + KLMA 70199 translocate 3 [cytoplasm] → KLMA_70199 [endoplasmic reticulum] + KLMA_70199_sp [endoplasmic reticulum]

12947. KLMA_70199_OG_EROG_Pmt2p_Pmt5p_Pmt1p_Pmt6p_Pmt4p_Pmt3p_complex ER O-glycosylation (KLMA_70199_OG_EROG_sec_Pmt2p_Pmt5p_Pmt1p_Pmt6p_Pmt4p_Pmt3p_complex)
   dolichyl D-mannosyl phosphate [endoplasmic reticulum] + KLMA_70199 [endoplasmic reticulum] → dolichyl phosphate[endoplasmic reticulum] + KLMA_70199_OG_M1 [endoplasmic reticulum]

12948. KLMA_70199_OG_M1_ERNG_NG_OSTC_complex ER N-glycosylation (KLMA_70199_ERNG_NG_sec_OSTC_complex)
   5 Glucose(3)Mannose(9)GlucoseNAc(2)-PP-dolichol [endoplasmic reticulum] + KLMA_70199_OG_M1 [endoplasmic reticulum] → 5 dolichyl phosphate[endoplasmic reticulum] + KLMA_70199_OG_M1_G3M9 [endoplasmic reticulum]

12949. KLMA_70199_export sp to cytosol (KLMA_70199_export_sp_to_c)
   KLMA_70199_sp [endoplasmic reticulum] → KLMA 70199 sp [cytoplasm]

12950. KLMA 70199 OG M1 M9 ERADM sec Sbh1p Sss1p Ssh1p Cdc48p Ubx2p Ufd1p Npl4p complex (KLMA_70199_ERADM_sec_Sbh1p_Sss1p_Ssh1p_Cdc48p_Ubx2p_Ufd1p_Npl4p_complex)
   8 Ubiquitin for Transfer [cytoplasm] + KLMA_70199_OG_M1_M9_misf_G5 [endoplasmic reticulum] → 8 Ubiquitin [cytoplasm] + KLMA 70199 OG M1 M9 misf G6 [cytoplasm]

12951. KLMA 70199 OG M1 M9 ERAD sec Dsk2p Rad23p Png1p Uba1p complex (KLMA_70199_ERAD7A_sec_Dsk2p_Rad23p_Png1p_Uba1p_complex)
   KLMA 70199 OG M1 M9 misf G6 [cytoplasm] → 10 N-acetyl-alpha-D-glucosamine 1-phosphate [cytoplasm] + 36 D-mannose [endoplasmic reticulum] + KLMA 70199 misfolding [cytoplasm]

12952. KLMA 70199 OG M1 M8 GNG G4 GOG G2 mature GLER COPI formation Arf1p Gea1p Gea2p Rer1p Erd2p Cop1p Sec26p Sec27p Sec21p Ret2p Sec28p Ret3p (KLMA_70199_GLER_COPI_formation_sec_Arf1p_Gea1p_Gea2p_Rer1p_Erd2p_Cop1p_Sec26p_Sec27p_Sec21p_Ret2p_Sec28p_Ret3p_complex)
   2 H2O [cytoplasm] + 2 GTP [cytoplasm] + KLMA 70199 OG M1 M8 GNG G4 GOG G2 mature[Golgi] [Golgi] → 2 H+ [cytoplasm] + 2 phosphate [cytoplasm] + 2 GDP [cytoplasm] + KLMA 70199 OG M1 M8 GNG G4 GOG G2 mature COPI G1 [cytoplasm]

12953. KLMA 70199 OG M1 M8 GNG G4 GOG G2 mature GLER COPI uncoating and fission Rer1p Ret2p Cop1p Sec27p Sec21p Bet1p (KLMA_70199_GLER_COPI_uncoating_and_fission_sec_Rer1p_Ret2p_Cop1p_Sec27p_Sec21p_Bet1p_complex)
   KLMA 70199 OG M1 M8 GNG G4 GOG G2 mature COPI G1 [cytoplasm] → KLMA_70199_mature [endoplasmic reticulum]